A KEGG organism pathway
Organism: Sinocyclocheilus rhinocerous (Eukaryotes > Animals > Fishes > Cypriniformes)
Genes are placed on KEGG's reference pathway by orthology. The organism may not use every step.

Reactions
  Sulfate => Adenylyl sulfate. ATP + Sulfate <=> Diphosphate + Adenylyl sulfate (R00529, EC 2.7.7.4). Catalysed by 3'-phosphoadenosine 5'-phosphosulfate synthase: 107706845, 107715960, 107724695, 107729340, 107744767, 107753426.
  Adenylyl sulfate => 3'-Phosphoadenylyl sulfate. ATP + Adenylyl sulfate <=> ADP + 3'-Phosphoadenylyl sulfate (R00509, EC 2.7.1.25). Catalysed by 3'-phosphoadenosine 5'-phosphosulfate synthase: 107706845, 107715960, 107724695, 107729340, 107744767, 107753426.

This pathway is Sulfur cycle - Sinocyclocheilus rhinocerous.
KEGG pathway srx01320
Class: Pathway map
